One subsystem of AGORA2 Peptoniphilus harei ERR2221371, a genome-scale metabolic model of Peptoniphilus harei ERR2221371, version 2.01: 3 reactions and 1 gene.
Reactions are grouped by the subsystem they have in other AGORA2 strains.

- H2O + 1D-myo-inositol 1-phosphate(2-) => myo-inositol + phosphate in the cytoplasm. Myo-Inositol 1-Phosphatase (EC 3.1.3.25), encoded by ERR2221371.contigs.RAST.CDS.1203.
- H2O + 1D-myo-inositol 3-phosphate(2-) => myo-inositol + phosphate in the cytoplasm. Myo-Inositol 3-Phosphatase (EC 3.1.3.25), encoded by ERR2221371.contigs.RAST.CDS.1203.
- H2O + 1D-myo-inositol 4-phosphate(2-) => myo-inositol + phosphate in the cytoplasm. Myo-Inositol 4-Phosphatase (EC 3.1.3.25), encoded by ERR2221371.contigs.RAST.CDS.1203.

Subsystem: Inositol phosphate metabolism